divinyl ether biosynthesis II in an organism or community that the file does not name
Subsystem of Oscillatoria-nigro-viridis (paromita98/RECONSTRUCTION-OF-GENOME-SCALE-METABOLIC-MODEL), a genome-scale metabolic model of an organism or community that the file does not name. It holds 3 reactions and 1 gene.

1. Linoleate:oxygen 13-oxidoreductase, EC 1.13.11.12
   O2 + Linoleate => 13(S)-HPODE  (cytosol)
   Genes: NC_019729_1_5997740_5999464

2. rxn07654, EC 1.13.11.12
   O2 + Linolenate => 9(S)-HPOT  (cytosol)
   Genes: NC_019729_1_5997740_5999464

3. rxn07659, EC 1.13.11.12
   O2 + Linolenate => 13(S)-HPOT  (cytosol)
   Genes: NC_019729_1_5997740_5999464